One subsystem of 485.9947 (emmamglass/PATHGENN), a genome-scale metabolic model of Neisseria gonorrhoeae: 21 reactions and 35 genes.
The model file names no subsystems; reactions are grouped by the subsystem or pathway that their identifiers have in BiGG, VMH, KEGG or MetaCyc, so a group may be only a fragment of its pathway.
Identifiers like ngk:NGK_1172 are KEGG genes, often of other species, which seem to stand in for this genome's matching genes.

1. ATP:alpha-D-glucose 6-phosphotransferase, EC 2.7.1.1, 2.7.1.2
   ALPHA-D-GLUCOSE + ATP <=> ADP + H+ + 6-O-phosphonato-alpha-D-glucopyranose  (cytosol)
   Genes: ngk:NGK_1172 or pkt:AT984_10380

2. RXN-6182, EC 5.3.1.9
   6-O-phosphonato-alpha-D-glucopyranose <=> 6-O-phosphonato-beta-D-fructofuranose  (cytosol)
   Genes: ngk:NGK_2055 or ngo:NGO0719

3. D-fructose 1,6-diphosphatase, EC 3.1.3.11
   1,6-di-O-phosphonato-beta-D-fructofuranose + H2O <=> Phosphate + 6-O-phosphonato-beta-D-fructofuranose  (cytosol)
   Genes: ngo:NGO0862

4. Enzyme N6-(Dihydrolipoyl)Lysine:Nad+ Oxidoreductase; Dihydrolipoyl Dehydrogenase, EC 1.8.1.4
   Dihydrolipoamide-E + NAD <=> Enzyme N6-(lipoyl)lysine + NADH + H+  (cytosol)
   Genes: ngo:NGO0562 or ngk:NGK_0885 or ngk:NGK_0874

5. ALCOHOL-DEHYDROG-RXN, EC 1.1.1.1, 1.1.1.71
   Ethanol + NAD <=> Acetaldehyde + NADH + H+  (cytosol)
   Genes: nmz:NMBNZ0533_1293 or kpn:KPN_pKPN5p08257 or ngo:NGO1442 or std:SPPN_10495 or ngk:NGK_1317

6. 1,6-Diphosphofructose aldolase, EC 4.1.2.13
   1,6-di-O-phosphonato-beta-D-fructofuranose <=> Glycerone-phosphate + Glyceraldehyde3-phosphate  (cytosol)
   Genes: ngo:NGO0034

7. Triosephosphate Isomerase, EC 5.3.1.1
   Glyceraldehyde3-phosphate <=> Glycerone-phosphate  (cytosol)
   Genes: ngo:NGO0017

8. 3-phosphoglyceraldehyde dehydrogenase, EC 1.2.1.12, 1.2.1.59
   NAD + Phosphate + Glyceraldehyde3-phosphate <=> 1,3-Bisphospho-D-glycerate + NADH + H+  (cytosol)
   Genes: ngo:NGO1931 or ngk:NGK_2498

9. 3-PGK, EC 2.7.2.3
   ATP + 3-Phosphoglycerate <=> ADP + 1,3-Bisphospho-D-glycerate  (cytosol)
   Genes: dsd:GD606_04755 or ngo:NGO1919

10. Phosphoglucomutase, EC 5.4.2.2, 5.4.2.5
   Glucose-1-phosphate <=> D-glucose-6-phosphate  (cytosol)
   Genes: ngo:NGO0375 or salx:SALLE_v1c03860

11. Glucose-6-Phosphate Isomerase, EC 5.1.3.15, 5.3.1.9
   D-glucose-6-phosphate <=> beta-D-Glucose 6-phosphate  (cytosol)
   Genes: ngk:NGK_2055 or sacz:AOT14_00440 or ngo:NGO0719

12. Glucose-6-Phosphate Isomerase, EC 5.3.1.9
   beta-D-Glucose 6-phosphate <=> D-fructose-6-phosphate  (cytosol)
   Genes: ngk:NGK_2055 or ngo:NGO0719

13. Glucokinase, EC 2.7.1.1, 2.7.1.2
   beta-D-Glucose + ATP <=> ADP + H+ + beta-D-Glucose 6-phosphate  (cytosol)
   Genes: ngk:NGK_1172 or pkt:AT984_10380

14. Aldose 1-epimerase, EC 5.1.3.3
   D-Glucose <=> beta-D-Glucose  (cytosol)
   Genes: ngk:NGK_1868 or nmm:NMBM01240149_1698

15. 2-Phospho-D-glycerate 2,3-phosphomutase, EC 5.4.2.1, 5.4.2.11, 5.4.2.12
   3-Phosphoglycerate <=> 2-Phospho-D-glycerate  (cytosol)
   Genes: ngo:NGO1258 or deu:DBW_1698 or mhey:H2LOC_003155

16. 14-3-2-protein, EC 4.2.1.11
   2-Phospho-D-glycerate <=> H2O + Phosphoenolpyruvate  (cytosol)
   Genes: ngo:NGO0617

17. ATP:pyruvate 2-O-phosphotransferase, EC 2.7.1.40
   ADP + Phosphoenolpyruvate + H+ <=> ATP + Pyruvate  (cytosol)
   Genes: ngo:NGO1881

18. pyruvate dehydrogenase E1 component alpha subunit, EC 1.2.4.1, 2.2.1.6, 4.1.1.1
   Pyruvate + TPP + H+ => 2-Hydroxyethyl-ThPP + CO2  (cytosol)
   Genes: ngo:NGO0565 or rub:GBA63_11955 or nme:NMB1576 or ngo:NGO1236

19. 2-(alpha-Hydroxyethyl)thiamine diphosphate:lipoamide, EC 1.2.4.1
   Lipoamide + 2-Hydroxyethyl-ThPP <=> TPP + S-Acetyldihydrolipoamide  (cytosol)
   Genes: ngo:NGO0565

20. DIHYDLIPACETRANS-RXN, EC 2.3.1.12
   Acetyl-CoA + Dihydrolipoamide <=> CoA + S-Acetyldihydrolipoamide  (cytosol)
   Genes: ngk:NGK_1360

21. Acetate--Coa Ligase (Adp-Forming), EC 6.2.1.13
   ATP + CoA + Acetate <=> ADP + Phosphate + Acetyl-CoA  (cytosol)
   Genes: hhg:XM38_017340

Genes: ngk:NGK_2055, sacz:AOT14_00440, ngo:NGO0719, ngk:NGK_1172, pkt:AT984_10380, ngo:NGO0562, ngk:NGK_0885, ngk:NGK_0874, nmz:NMBNZ0533_1293, kpn:KPN_pKPN5p08257, ngo:NGO1442, std:SPPN_10495, ngk:NGK_1317, ngo:NGO0862, ngo:NGO1931, ngk:NGK_2498, ngo:NGO0034, ngo:NGO0017, ngo:NGO0375, salx:SALLE_v1c03860, ngk:NGK_1868, nmm:NMBM01240149_1698, ngo:NGO1258, deu:DBW_1698, mhey:H2LOC_003155, hhg:XM38_017340, ngo:NGO0565, rub:GBA63_11955, nme:NMB1576, ngo:NGO1236, dsd:GD606_04755, ngo:NGO1919, ngk:NGK_1360, ngo:NGO0617, ngo:NGO1881

Subsystem: Glycolysis / Gluconeogenesis